Exchange and demand reactions in an organism or community that the file does not name
Subsystem of HOT1A3_2OrMore_gapfill_model_SEED_model (wosnat/HOT1A3-model), a genome-scale metabolic model of an organism or community that the file does not name. It holds 64 reactions.

Boundary reactions, extracellular_0, both ways: L-Proline; Na+; H2O; L-Glutamate; Cu2+; H+; GLCN; NH3; Glycerol; Phosphate; Deoxycytidine; XAN; Allantoin; Mg; fe3; Sulfate; O2; Choline; Uracil; Methanol; CO2; Enterobactin; Fe-enterochlin; L-Tyrosine; L-Phenylalanine; S-Adenosyl-L-methionine; L-Tryptophan; Pyridoxal; Heme; Thiamin; Niacin; L-Serine; Spermidine; L-Histidine; BIOT; L-Methionine; L-Aspartate; L-Leucine; Folate; L-Lysine; L-Threonine; L-Isoleucine; Cbl; Glycine; L-Asparagine; Putrescine; L-Glutamine; PAN; L-Valine; L-Arginine; Riboflavin; L-Alanine; L-Cysteine; D-Glucose; 1,2-Diacyl-sn-glycerol dioctadecanoyl; Zn2+; Co2+; Ca2+; Mn2+; K+; Cl-.

Boundary reactions, cytosol_0, both ways: glycogen(n-1); S-Adenosyl-4-methylthio-2-oxobutanoate; Biomass.